Model_Night (LucianaMartins26/DielModels): genome-scale metabolic model of Arabidopsis thaliana
File Model_Night.xml in the GitHub repository LucianaMartins26/DielModels.
This model is hosted on BioModels Database and identified by: MODEL1507180028.
To cite BioModels Database, please use: BioModels Database: An enhanced, curated and annotated resource for published quantitative kinetic models.
To the extent possible under law, all copyright and related or neighbouring rights to this encoded model have been dedicated to the public domain worldwide. Please refer to CC0 Public Domain Dedication for more information.

The model has 1629 reactions, 1757 metabolites and 0 genes. Metabolites by compartment: cytosol Night 1468, plastid Night 105, peroxisome Night 58, mitochondrion Night 53, biomass Night 38, storage Pool 28, vacuole Night 5, accumulation Night 1, external Night 1.
The model file names no subsystems; reactions are grouped by the subsystem or pathway that their identifiers have in BiGG, VMH, KEGG or MetaCyc, so a group may be only a fragment of its pathway.

Subsystems (reactions, genes):
- Reactions with no subsystem: 1455, 0
- Transport: 149, 0
- Exchange and demand reactions: 25, 0